folate transformations I in an organism or community that the file does not name
Subsystem of Mada106 (Talon-Jost/SynCom), a genome-scale metabolic model of an organism or community that the file does not name. It holds 8 reactions and 5 genes.

1. 5-Methyltetrahydrofolate:L-homocysteine S-methyltransferase, EC 2.1.1.13
   Homocysteine + 5-Methyltetrahydrofolate → L-Methionine + Tetrahydrofolate  (cytosol)
   Genes: gnl_DSMZ_unitig_0_quiver_consensus_1622455_1626033

2. Formate:tetrahydrofolate ligase (ADP-forming), EC 6.3.4.3
   ATP + Formate + Tetrahydrofolate → Phosphate + ADP + 10-Formyltetrahydrofolate  (cytosol)

3. 10-Formyltetrahydrofolate amidohydrolase, EC 3.5.1.10
   H2O + 10-Formyltetrahydrofolate → H+ + Formate + Tetrahydrofolate  (cytosol)
   Genes: gnl_DSMZ_unitig_0_quiver_consensus_1015631_1016461

4. 5,10-Methylenetetrahydrofolate:glycine hydroxymethyltransferase, EC 2.1.2.1
   H2O + Glycine + 5-10-Methylenetetrahydrofolate ⇌ L-Serine + Tetrahydrofolate  (cytosol)
   Genes: gnl_DSMZ_unitig_0_quiver_consensus_829694_830938

5. 5,10-methylenetetrahydromethanopterin:glycine hydroxymethyltransferase, EC 2.1.2.1
   L-Serine + H4MPT → H2O + Glycine + 5,10-Methylenetetrahydromethanopterin  (cytosol)
   Genes: gnl_DSMZ_unitig_0_quiver_consensus_829694_830938

6. 5,10-Methenyltetrahydrofolate 5-hydrolase(decyclizing), EC 3.5.4.9
   H2O + 5-10-Methenyltetrahydrofolate ⇌ H+ + 10-Formyltetrahydrofolate  (cytosol)
   Genes: gnl_DSMZ_unitig_0_quiver_consensus_2416549_2415719

7. 5,10-methylenetetrahydrofolate:NADP+ oxidoreductase, EC 1.5.1.5
   NADP + 5-10-Methylenetetrahydrofolate ⇌ NADPH + 5-10-Methenyltetrahydrofolate  (cytosol)
   Genes: gnl_DSMZ_unitig_0_quiver_consensus_2416555_2415722

8. 5-methyltetrahydropteroyltri-L-glutamate:L-selenohomocysteine Se-methyltransferase, EC 2.1.1.13
   5-Methyltetrahydropteroyltri-L-glutamate + Selenohomocysteine ⇌ Tetrahydropteroyltri-L-glutamate + Selenomethionine  (cytosol)
   Genes: gnl_DSMZ_unitig_0_quiver_consensus_1622455_1626033